AGORA2 Sarcina nov ERR1203929, a genome-scale metabolic model of Sarcina nov ERR1203929: subsystems with one or two reactions

Tyrosine metabolism
- 5-Carboxy-2-oxohept-3-enedioate + proton -> 2-Hydroxyhepta-2-4-dienedioate + Carbon dioxide in the cytosol. 5 carboxy 2 oxohept 3 enedioate decarboxylation (EC 4.1.1.68), encoded by ERR1203929.contigs.RAST.CDS.448.
- 2-Oxoglutarate + L-tyrosine <-> 3-(4-hydroxyphenyl)pyruvate + L-glutamate in the cytosol. Tyrosine Transaminase (EC 2.6.1.1, 2.6.1.5, 2.6.1.57, 2.6.1.9), encoded by ERR1203929.contigs.RAST.CDS.2717 or ERR1203929.contigs.RAST.CDS.693 or ERR1203929.contigs.RAST.CDS.2191.

Tryptophan metabolism
- 2 Acetyl-CoA <-> Acetoacetyl-CoA + Coenzyme A in the cytosol. Acetyl Coenzyme A C-Acetyltransferase (EC 2.3.1.9), encoded by ERR1203929.contigs.RAST.CDS.851 or ERR1203929.contigs.RAST.CDS.851.

Others
- NG,NG-Dimethyl-L-arginine + Water <-> L-citrulline + Dimethylamine in the cytosol. NG,NG-Dimethyl-L-arginine dimethylamidohydrolase (EC 3.5.3.18), encoded by ERR1203929.contigs.RAST.CDS.2214.
- Water + Peptide-L-methionine + Oxidized thioredoxin <-> Peptide-L-methionine (R)-S-oxide + Reduced thioredoxin in the cytosol. Peptide-methionine thioredoxin-disulfide S-oxidoreductase, encoded by ERR1203929.contigs.RAST.CDS.802.

Sulfur metabolism
- 3 Oxidized ferredoxin + 3 Water + Hydrogen sulfide <-> 3 Reduced ferredoxin + 2 proton + Sulfite in the cytosol. Sulfite reductase (ferredoxin) (EC 1.8.7.1), encoded by ERR1203929.contigs.RAST.CDS.1905.
- proton + Nicotinamide adenine dinucleotide phosphate - reduced + Oxidized thioredoxin <-> Nicotinamide adenine dinucleotide phosphate + Reduced thioredoxin in the cytosol. Thioredoxin reductase (EC 1.8.1.9), encoded by ERR1203929.contigs.RAST.CDS.1610 or ERR1203929.contigs.RAST.CDS.215.

tRNA Charging
- L-Glutamyl-tRNA(Glu) + proton + Nicotinamide adenine dinucleotide phosphate - reduced -> L-Glutamate 1-semialdehyde + Nicotinamide adenine dinucleotide phosphate + tRNA (Glu) in the cytosol. glutamyl-tRNA reductase (EC 1.2.1.70), encoded by ERR1203929.contigs.RAST.CDS.2553.
- ATP + L-glutamate + tRNA (Glu) -> AMP + L-Glutamyl-tRNA(Glu) + Diphosphate in the cytosol. Glutamyl-tRNA synthetase (EC 6.1.1.17), encoded by ERR1203929.contigs.RAST.CDS.1417.

Miscellaneous
- Carbon dioxide + Water <-> proton + Bicarbonate in the cytosol. Carboxylic Acid Dissociation (EC 4.2.1.1), encoded by ERR1203929.contigs.RAST.CDS.1102.

Histidine metabolism
- Water + L-Histidinol phosphate -> L-Histidinol + hydrogenphosphate in the cytosol. histidinol-phosphatase (EC 3.1.3.15), encoded by ERR1203929.contigs.RAST.CDS.1478 or ERR1203929.contigs.RAST.CDS.1851.
- Water + imidazole-4-acetaldehyde + Nicotinamide adenine dinucleotide -> 2 proton + imidazol-4-ylacetate + Nicotinamide adenine dinucleotide - reduced in the cytosol. Imidazole Acetaldeyde Dehydrogenase (EC 1.2.1.3), encoded by ERR1203929.contigs.RAST.CDS.1566.

Naphthalene degradation
- 2-Methylnaphthalene + Fumarate -> Naphthyl-2-methyl-succinic acid in the cytosol. Spore photoproduct lyase (EC 4.1.99.-), encoded by ERR1203929.contigs.RAST.CDS.686.

Oxidative phosphorylation
- Water + Diphosphate -> proton + 2 hydrogenphosphate in the cytosol. Inorganic Diphosphatase (EC 3.6.1.1), encoded by ERR1203929.contigs.RAST.CDS.2737 or ERR1203929.contigs.RAST.CDS.2816.

Biosynthesis of siderophore group nonribosomal peptides
- Isochorismate -> Pyruvate + Salicylic acid, o-Hydroxybenzoic acid in the cytosol. Isochorismate pyruvate-lyase (salicylate-forming) (EC 4.1.99.-), encoded by ERR1203929.contigs.RAST.CDS.686.

Selenoamino acid metabolism
- ATP + Water + Selenide -> AMP + hydrogenphosphate + Selenophosphate in the cytosol. Selenophosphate Synthase (EC 2.7.9.3), encoded by ERR1203929.contigs.RAST.CDS.2873.

ROS detoxification
- 2 proton + 2 superoxide -> Hydrogen peroxide + O2 in the cytosol. Superoxide Dismutase (EC 1.15.1.1), encoded by ERR1203929.contigs.RAST.CDS.185.
- Hydrogen peroxide + Reduced thioredoxin -> 2 Water + Oxidized thioredoxin in the cytosol. hydrogen peroxide reductase (thioredoxin) (EC 1.11.1.7), encoded by ERR1203929.contigs.RAST.CDS.673 or ERR1203929.contigs.RAST.CDS.1611.

Unassigned
- ATP + D-glycerate -> 3-Phospho-D-glycerate + ADP + proton in the cytosol. ATP:(R)-Glycerate 3-Phosphotransferase Ec:2.7.1.31, encoded by ERR1203929.contigs.RAST.CDS.1801.